One subsystem of AGORA2 Bacillus wiedmannii BAG6X1 1, a genome-scale metabolic model of Bacillus wiedmannii BAG6X1 1, version 2.01: 6 reactions and 9 genes.

1. Adenosine phosphosulfate reductase (Menaquinol), EC 1.8.4.8
   Menaquinol 8 + Phosphoadenosine phosphosulfate => 2 H+ + Menaquinone 8 + adenosine 3,5-bismonophosphate(4-) + Sulfite  (cytosol)
   Genes: 1053194.3.887_12.peg

2. Sulfite reductase (ferredoxin), EC 1.8.7.1
   3 Oxidized ferredoxin + 3 H2O + Hydrogen sulfide <=> 3 Reduced ferredoxin + 2 H+ + Sulfite  (cytosol)
   Genes: Bacillus_wiedmannii_BAG6X1_1__.RAST.CDS.897

3. sulfite reductase (NADPH2), EC 1.8.1.2
   5 H+ + 3 NADPH + Sulfite => 3 H2O + Hydrogen sulfide + 3 NADP+  (cytosol)
   Genes: 1053194.3.4422_15.peg

4. FMN-dependent monooxygenase taurine
   Reduced FMN + O2 + Taurine => Aminoacetaldehyde + FMN + H2O + H+ + Sulfite  (cytosol)
   Genes: Bacillus_wiedmannii_BAG6X1_1__.RAST.CDS.2442

5. AMP,sulfite:thioredoxin-disulfide oxidoreductase(adenosine-5-phosphosulfate-forming), EC 1.8.4.10
   H2O + Phosphoadenosine phosphosulfate + Reduced thioredoxin => AMP + 2 H+ + phosphate + Sulfite + Oxidized thioredoxin  (cytosol)
   Genes: Bacillus_wiedmannii_BAG6X1_1__.RAST.CDS.894 and Bacillus_wiedmannii_BAG6X1_1__.RAST.CDS.894

6. Thioredoxin reductase (EC 1.8.1.9)
   H+ + NADPH + Oxidized thioredoxin <=> NADP+ + Reduced thioredoxin  (cytosol)
   Genes: Bacillus_wiedmannii_BAG6X1_1__.RAST.CDS.4878 or Bacillus_wiedmannii_BAG6X1_1__.RAST.CDS.4660 or Bacillus_wiedmannii_BAG6X1_1__.RAST.CDS.5391 or Bacillus_wiedmannii_BAG6X1_1__.RAST.CDS.967

Subsystem: Sulfur metabolism